A KEGG organism pathway
Organism: Saccharolobus solfataricus SARC-B (Prokaryotes > Archaea > Thermoproteota > Saccharolobus)
Derived from the reference map by orthology, which does not show that the pathway is active here.

Reaction sequence 1 (genes listed for only part of it)
1. L-Arginine => Agmatine. Reaction R00566. No gene is listed for this step.
2. Agmatine => Putrescine. Agmatine + H2O <=> Putrescine + Urea (R01157, EC 3.5.3.11). Catalysed by agmatinase: speB (SULB_0535), speB (SULB_1465).
3. New starting compound: S-Adenosyl-L-methionine => S-Adenosylmethioninamine. S-Adenosyl-L-methionine + H+ <=> S-Adenosylmethioninamine + CO2 (R00178, EC 4.1.1.50). Catalysed by S-adenosylmethionine decarboxylase: speD (SULB_1634), speD (SULB_1679).
4. S-Adenosylmethioninamine + Putrescine => Spermidine. S-Adenosylmethioninamine + Putrescine <=> 5'-Methylthioadenosine + Spermidine (R01920, EC 2.5.1.16). Catalysed by spermidine synthase: SULB_1842.

Further reactions
(S)-1-Pyrroline-5-carboxylate <=> L-Proline. L-Proline + NADP+ <=> (S)-1-Pyrroline-5-carboxylate + NADPH + H+ (R01251, EC 1.5.1.2). Catalysed by pyrroline-5-carboxylate reductase: SULB_1520.
(S)-1-Pyrroline-5-carboxylate <=> L-Proline. L-Proline + NAD+ <=> (S)-1-Pyrroline-5-carboxylate + NADH + H+ (R01248, EC 1.5.1.2). Catalysed by pyrroline-5-carboxylate reductase: SULB_1520.
4-Guanidinobutanamide => 4-Guanidinobutanoate. 4-Guanidinobutanamide + H2O <=> 4-Guanidinobutanoate + Ammonia (R03180, EC 3.5.1.4). Catalysed by amidase: SULB_2860.
Creatinine <=> Creatine. Creatinine + H2O <=> Creatine (R01884, EC 3.5.2.10). Catalysed by creatinine amidohydrolase: SULB_0642.
Creatinine => N-Methylhydantoin. Creatinine + H2O <=> N-Methylhydantoin + Ammonia (R02922, EC 3.5.4.21). Catalysed by cytosine/creatinine deaminase: SULB_0576.
N-Methylhydantoin <=> N-Carbamoylsarcosine. ATP + N-Methylhydantoin + 2 H2O <=> ADP + Orthophosphate + N-Carbamoylsarcosine (R03187, EC 3.5.2.14). Catalysed by N-methylhydantoinase A: SULB_0725, SULB_2473; N-methylhydantoinase B: SULB_0724, SULB_2472.
L-1-Pyrroline-3-hydroxy-5-carboxylate => Hydroxyproline. Hydroxyproline + NAD+ <=> L-1-Pyrroline-3-hydroxy-5-carboxylate + NADH + H+ (R03291, EC 1.5.1.2). Catalysed by pyrroline-5-carboxylate reductase: SULB_1520.
L-1-Pyrroline-3-hydroxy-5-carboxylate => Hydroxyproline. Hydroxyproline + NADP+ <=> L-1-Pyrroline-3-hydroxy-5-carboxylate + NADPH + H+ (R03293, EC 1.5.1.2). Catalysed by pyrroline-5-carboxylate reductase: SULB_1520.
L-erythro-4-Hydroxyglutamate => (4R)-4-Hydroxy-2-oxoglutarate. L-erythro-4-Hydroxyglutamate + 2-Oxoglutarate <=> (4R)-4-Hydroxy-2-oxoglutarate + L-Glutamate (R05052, EC 2.6.1.1). Catalysed by aspartate aminotransferase: SULB_1909.
Peptide => L-Proline. Peptide + H2O <=> L-Proline + Peptide (R00135, EC 3.4.11.5). Catalysed by proline iminopeptidase: SULB_0896.

Compounds on the reference map, across all species
Peptide; S-Adenosyl-L-methionine; Pyruvate; L-Glutamate; Glyoxylate; L-Arginine; L-Ornithine; Urea; Putrescine; L-Proline; Agmatine; Sarcosine; p-Coumaroyl-CoA; Creatine; Spermidine; 4-Aminobutanoate; Feruloyl-CoA; 5-Aminopentanoate; N-Carbamoylputrescine; L-Aspartate 4-semialdehyde; Nitric oxide; 4-Aminobutyraldehyde; Guanidinoacetate; Spermine; D-Proline; Creatinine; Homocarnosine; 1,3-Diaminopropane; 4-Guanidinobutanoate; N-Carbamoylsarcosine; 5-Amino-2-oxopentanoic acid; S-Adenosylmethioninamine; Hydroxyproline; L-Glutamate 5-semialdehyde; N-Acetyl-L-glutamate 5-semialdehyde; Nopaline; Phosphocreatine; N-Methylhydantoin; 4-Guanidinobutanal; N-Acetylputrescine; 4-Acetamidobutanoate; 4-Guanidinobutanamide; Phosphoguanidinoacetate; L-Glutamyl 5-phosphate; N2-Succinyl-L-arginine; Norspermidine; N2-Succinyl-L-ornithine; 1-Pyrroline-2-carboxylate; 5-Guanidino-2-oxopentanoate; (S)-1-Pyrroline-5-carboxylate; Octopine; L-1-Pyrroline-3-hydroxy-5-carboxylate; trans-3-Hydroxy-L-proline; N-Succinyl-L-glutamate; N-Succinyl-L-glutamate 5-semialdehyde; N(omega)-Hydroxyarginine; N4-Acetylaminobutanal; L-4-Hydroxyglutamate semialdehyde; L-Arginine phosphate; (4R)-4-Hydroxy-2-oxoglutarate; L-erythro-4-Hydroxyglutamate; Feruloylputrescine; gamma-L-Glutamylputrescine; gamma-Glutamyl-gamma-aminobutyraldehyde; 4-(L-gamma-Glutamylamino)butanoate; Carboxyspermidine; Carboxynorspermidine; p-Coumaroylputrescine; cis-3-Hydroxy-L-proline; N1-(3-Aminopropyl)agmatine; N1-[(S)-3-amino-3-carboxypropyl]agmatine

This pathway is Arginine and proline metabolism - Saccharolobus solfataricus SARC-B.
KEGG pathway ssol00330
Class: Metabolism > Amino acid metabolism

Related pathways
Citrate cycle (TCA cycle); Arginine biosynthesis; Alanine, aspartate and glutamate metabolism; Glycine, serine and threonine metabolism; Cysteine and methionine metabolism; Lysine degradation; beta-Alanine metabolism; D-Amino acid metabolism; Glutathione metabolism; Glyoxylate and dicarboxylate metabolism; Butanoate metabolism; Pantothenate and CoA biosynthesis
